One subsystem of model_Cauris2020 (icakin/Candidas), a genome-scale metabolic model of an organism or community that the file does not name: 9 reactions and 24 genes.

1. 1-Alkyl-sn-glycero-3-phosphate + NADP+ <=> O-Alkylglycerone phosphate + NADPH + H+, EC 1.1.1.101
   C03968_1-Alkyl-sn-glycero-3-phosphate + C00006_NADP+ ⇌ C00005_NADPH + C03715_O-Alkylglycerone phosphate + C00080_H+  (mitochondria)
   Genes: XP_085450463.1 or XP_085454535.1 or XP_085455215.1
   KEGG R04360

2. 1-Alkyl-sn-glycero-3-phosphate + NADP+ <=> O-Alkylglycerone phosphate + NADPH + H+, EC 1.1.1.101
   C00006_NADP+ + C03968_1-Alkyl-sn-glycero-3-phosphate ⇌ C00005_NADPH + C00080_H+ + C03715_O-Alkylglycerone phosphate  (cytoplasmic)
   Genes: XP_085450463.1 or XP_085454535.1 or XP_085455215.1
   KEGG R04360

3. 1-Alkyl-2-acylglycerol + CDP-choline <=> 1-Radyl-2-acyl-sn-glycero-3-phosphocholine + CMP, EC 2.7.8.2
   C03201_1-Alkyl-2-acylglycerol + C00080_H+ + C00307_CDP-choline ⇌ C05212_1-Radyl-2-acyl-sn-glycero-3-phosphocholine + C00055_CMP  (cytoplasmic)
   Genes: XP_085452120.1
   KEGG R07389

4. O-1-Alk-1-enyl-2-acyl-sn-glycero-3-phosphoethanolamine + CMP <=> 1-Alkenyl-2-acylglycerol + CDP-ethanolamine, EC 2.7.8.1
   C04756_O-1-Alk-1-enyl-2-acyl-sn-glycero-3-phosphoethanolamine + C00055_CMP ⇌ C03454_1-Alkenyl-2-acylglycerol + C00570_CDP-ethanolamine  (cytoplasmic)
   Genes: XP_085452120.1
   KEGG R07384

5. CDP-ethanolamine + 1-Alkyl-2-acylglycerol <=> CMP + 1-Alkyl-2-acylglycerophosphoethanolamine, EC 2.7.8.1
   C03201_1-Alkyl-2-acylglycerol + C00570_CDP-ethanolamine ⇌ C04475_1-Alkyl-2-acylglycerophosphoethanolamine + C00055_CMP  (cytoplasmic)
   Genes: XP_085452120.1
   KEGG R06364

6. CDP-choline + 1-Alkyl-2-acetyl-sn-glycerol <=> CMP + 2-Acetyl-1-alkyl-sn-glycero-3-phosphocholine, EC 2.7.8.2
   C00080_H+ + C03820_1-Alkyl-2-acetyl-sn-glycerol + C00307_CDP-choline ⇌ C04598_2-Acetyl-1-alkyl-sn-glycero-3-phosphocholine + C00055_CMP  (cytoplasmic)
   Genes: XP_085452120.1
   KEGG R04321

7. Acyl-CoA + 1-Organyl-2-lyso-sn-glycero-3-phosphocholine <=> CoA + 1-Radyl-2-acyl-sn-glycero-3-phosphocholine, EC 2.3.1.63, 2.3.1.23
   C00040_Acyl-CoA + C04317_1-Organyl-2-lyso-sn-glycero-3-phosphocholine ⇌ C05212_1-Radyl-2-acyl-sn-glycero-3-phosphocholine + C00010_CoA  (cytoplasmic)
   Genes: XP_085451384.1 or XP_085451779.1 or XP_085452048.1 or XP_085452466.1 or XP_085453589.1 or XP_085453932.1 or XP_085454717.1 or XP_085454730.1
   KEGG R03438

8. O-1-Alk-1-enyl-2-acyl-sn-glycero-3-phosphoethanolamine + H2O <=> 2-Acyl-1-(1-alkenyl)-sn-glycero-3-phosphate + Ethanolamine, EC 3.1.4.4
   C04756_O-1-Alk-1-enyl-2-acyl-sn-glycero-3-phosphoethanolamine + C00001 ⇌ C15647_2-Acyl-1-(1-alkenyl)-sn-glycero-3-phosphate + C00189_Ethanolamine  (cytoplasmic)
   Genes: XP_085453908.1
   KEGG R07385

9. 2-Acyl-1-alkyl-sn-glycero-3-phosphate + H2O <=> 1-Alkyl-2-acylglycerol + Orthophosphate, EC 3.1.3.4
   C05977_2-Acyl-1-alkyl-sn-glycero-3-phosphate + C00001 ⇌ C03201_1-Alkyl-2-acylglycerol + C00009_Orthophosphate  (cytoplasmic)
   Genes: XP_085450454.1 or XP_085450809.1 or XP_085451831.1 or XP_085451977.1 or XP_085452195.1 or XP_085452780.1 or XP_085454014.1 or XP_085454747.1 or XP_085455657.1 or XP_085455684.1 or XP_085455705.1
   KEGG R04162

Subsystem: Ether lipid metabolism